iMS837_ALA_glucose (SBGlab/GEM-Synechococcus-elongatus-PCC-7942-iMS837): Murein Recycling
Organism: Synechococcus elongatus PCC 7942 = FACHB-805
27 reactions and 21 genes.
The model file names no subsystems; reactions are grouped by the subsystem or pathway that their identifiers have in BiGG, VMH, KEGG or MetaCyc, so a group may be only a fragment of its pathway.

1. Murein D,D-endopeptidase (murein5px4p) (periplasm) (MDDEP3pp)
   H2O + Two disacharide linked murein units, pentapeptide crosslinked tetrapeptide (A2pm->D-ala) (middle of chain) → Two linked disacharide pentapeptide and tetrapeptide murein units (uncrosslinked, middle of chain)  (periplasm)
   Genes: Synpcc7942_0138 or Synpcc7942_0344 or Synpcc7942_1934

2. Murein D,D-endopeptidase (murein4px4px4p) (periplasm) (MDDEP4pp)
   H2O + Three disacharide linked murein units (tetrapeptide crosslinked tetrapeptide (A2pm->D-ala) & tetrapeptide corsslinked tetrapeptide (A2pm->D-ala)) (middle of chain) → Three disacharide linked murein units (tetrapeptide crosslinked tetrapeptide (A2pm->D-ala), one uncrosslinked tetrapaptide) (middle of chain)  (periplasm)
   Genes: Synpcc7942_0138 or Synpcc7942_0344 or Synpcc7942_1934

3. Murein lytic transglycosylase (murein4px4p4p) (periplasm) (MLTGY4pp)
   Three disacharide linked murein units (tetrapeptide crosslinked tetrapeptide (A2pm->D-ala), one uncrosslinked tetrapaptide) (middle of chain) → Two disacharide linked murein units, tetrapeptide corsslinked tetrapeptide (A2pm->D-ala) (middle of chain) + N-Acetyl-D-glucosamine(anhydrous)N-Acetylmuramyl-tetrapeptide  (periplasm)
   Genes: Synpcc7942_0392

4. N-Acetyl-D-glucosamine(anhydrous)N-Acetylmuramyl-tetrapeptide amidase (periplasm) (AGM4PApp)
   H2O + N-Acetyl-D-glucosamine(anhydrous)N-Acetylmuramyl-tetrapeptide → N-Acetyl-D-glucosamine(anhydrous)N-Acetylmuramic acid + L-alanine-D-glutamate-meso-2,6-diaminoheptanedioate-D-alanine  (periplasm)
   Genes: Synpcc7942_2134

5. Tetrapeptide (LalaDgluMdapDala) transport via ABC system (periplasm) (4PEPTabcpp)
   H2O [cytosol] + ATP [cytosol] + L-alanine-D-glutamate-meso-2,6-diaminoheptanedioate-D-alanine [periplasm] → Orthophosphate [cytosol] + ADP [cytosol] + H+ [cytosol] + L-alanine-D-glutamate-meso-2,6-diaminoheptanedioate-D-alanine [cytosol]
   Genes: Synpcc7942_2236 and Synpcc7942_0822 and Synpcc7942_1169 and Synpcc7942_0445 and Synpcc7942_0821 and Synpcc7942_1305

6. Tetrapeptide L,D-carboxypeptidase (4PCP)
   H2O + L-alanine-D-glutamate-meso-2,6-diaminoheptanedioate-D-alanine → D-Alanine + L-alanine-D-glutamate-meso-2,6-diaminoheptanedioate  (cytosol)
   Genes: Synpcc7942_1963

7. L-alanyl-gamma-D-glutamyl-meso-diaminopimelate hydrolase (LADGMDH)
   H2O + L-alanine-D-glutamate-meso-2,6-diaminoheptanedioate → meso-2,6-Diaminoheptanedioate + L-alanine-D-glutamate  (cytosol)
   Genes: Synpcc7942_1581

8. L-alanyl-gamma-glutamate epimerase (ALAGLUE), EC 5.1.1.20
   L-alanine-D-glutamate ⇌ L-alanine-L-glutamate  (cytosol)
   Genes: Synpcc7942_2373

9. L-alanyl-gamma-L-glutamate peptidase (LALGP), EC 3.4.13.18
   H2O + L-alanine-L-glutamate → L-Alanine + L-Glutamate  (cytosol)
   Genes: Synpcc7942_1971

10. UDP-N-acetylmuramate:L-alanyl-gamma-D-glutamyl-meso-diaminopimelate ligase (UM3PL)
   ATP + UDP-N-acetylmuramate + L-alanine-D-glutamate-meso-2,6-diaminoheptanedioate → Orthophosphate + UDP-N-acetylmuramoyl-L-alanyl-D-gamma-glutamyl-meso-2,6-diaminopimelate + ADP + H+  (cytosol)
   Genes: Synpcc7942_1741

11. UDP-N-acetylmuramate:L-alanyl-gamma-D-glutamyl-meso-diaminopimelate-D-alanine ligase (UM4PL)
   ATP + UDP-N-acetylmuramate + L-alanine-D-glutamate-meso-2,6-diaminoheptanedioate-D-alanine → Orthophosphate + ADP + H+ + UDP-N-acetylmuramoyl-L-alanyl-D-gamma-glutamyl-meso-2,6-diaminopimelate-D-alanine  (cytosol)
   Genes: Synpcc7942_1741

12. UDP-N-acetylmuramoyl-L-alanyl-D-gamma-glutamyl-meso-2,6-diaminopimelate-D-alanine L,D-carboxypeptidase (UM4PCP)
   H2O + UDP-N-acetylmuramoyl-L-alanyl-D-gamma-glutamyl-meso-2,6-diaminopimelate-D-alanine → UDP-N-acetylmuramoyl-L-alanyl-D-gamma-glutamyl-meso-2,6-diaminopimelate + D-Alanine  (cytosol)
   Genes: Synpcc7942_1963

13. GlcNAc-anhMurNAc transport in via proton symport (periplasm) (AGMt2pp)
   H+ [periplasm] + N-Acetyl-D-glucosamine(anhydrous)N-Acetylmuramic acid [periplasm] → H+ [cytosol] + N-Acetyl-D-glucosamine(anhydrous)N-Acetylmuramic acid [cytosol]

14. N-Acetyl-D-glucosamine(anhydrous)N-Acetylmuramyl beta -1,4-N-acetylglucosaminidase (AGMH)
   H2O + N-Acetyl-D-glucosamine(anhydrous)N-Acetylmuramic acid → N-Acetyl-D-glucosamine + 1,6-anhydrous-N-Acetylmuramate  (cytosol)
   Genes: Synpcc7942_0354

15. N-acetylglucosamine kinase (ACGAMK), EC 2.7.1.59
   ATP + N-Acetyl-D-glucosamine → ADP + H+ + N-Acetyl-D-glucosamine 6-phosphate  (cytosol)
   Genes: Synpcc7942_2111

16. 1,6-anhydrous-N-Acetylmuramate kinase (ANHMK)
   H2O + ATP + 1,6-anhydrous-N-Acetylmuramate → ADP + H+ + N-acetylmuramate 6-phosphate  (cytosol)
   Genes: Synpcc7942_1093

17. GlcNAc-anhMurNAc tetrapeptide transport in via proton symport (periplasm) (AGM4Pt2pp)
   H+ [periplasm] + N-Acetyl-D-glucosamine(anhydrous)N-Acetylmuramyl-tetrapeptide [periplasm] → H+ [cytosol] + N-Acetyl-D-glucosamine(anhydrous)N-Acetylmuramyl-tetrapeptide [cytosol]

18. N-Acetyl-D-glucosamine(anhydrous)N-Acetylmuramyl-tetrapeptide amidase (AGM4PA)
   H2O + N-Acetyl-D-glucosamine(anhydrous)N-Acetylmuramyl-tetrapeptide → N-Acetyl-D-glucosamine(anhydrous)N-Acetylmuramic acid + L-alanine-D-glutamate-meso-2,6-diaminoheptanedioate-D-alanine  (cytosol)
   Genes: Synpcc7942_2360

19. N-Acetyl-D-glucosamine(anhydrous)N-Acetylmuramyl-tetrapeptide L,D-carboxypeptidase (AGM4PCP)
   H2O + N-Acetyl-D-glucosamine(anhydrous)N-Acetylmuramyl-tetrapeptide → D-Alanine + N-Acetyl-D-glucosamine(anhydrous)N-Acetylmuramyl-tripeptide  (cytosol)
   Genes: Synpcc7942_1963

20. N-Acetyl-D-glucosamine(anhydrous)N-Acetylmuramyl-tripeptide beta -1,4-N-acetylglucosaminidase (AGM3PH)
   H2O + N-Acetyl-D-glucosamine(anhydrous)N-Acetylmuramyl-tripeptide → N-Acetyl-D-glucosamine + 1,6-anhydrous-N-Acetylmuramyl-tripeptide  (cytosol)
   Genes: Synpcc7942_0354

21. Anhydrous-N-Acetylmuramyl-tripeptide amidase (AM3PA)
   H2O + 1,6-anhydrous-N-Acetylmuramyl-tripeptide → 1,6-anhydrous-N-Acetylmuramate + L-alanine-D-glutamate-meso-2,6-diaminoheptanedioate  (cytosol)
   Genes: Synpcc7942_2360

22. N-Acetyl-D-glucosamine(anhydrous)N-Acetylmuramyl-tetrapeptide beta -1,4-N-acetylglucosaminidase (AGM4PH)
   H2O + N-Acetyl-D-glucosamine(anhydrous)N-Acetylmuramyl-tetrapeptide → N-Acetyl-D-glucosamine + 1,6-anhydrous-N-Acetylmuramyl-tetrapeptide  (cytosol)
   Genes: Synpcc7942_0354

23. Anhydrous-N-Acetylmuramyl-tetrapeptide L,D-carboxypeptidase (AM4PCP)
   H2O + 1,6-anhydrous-N-Acetylmuramyl-tetrapeptide → D-Alanine + 1,6-anhydrous-N-Acetylmuramyl-tripeptide  (cytosol)
   Genes: Synpcc7942_1963

24. Anhydrous-N-Acetylmuramyl-tetrapeptide amidase (AM4PA)
   H2O + 1,6-anhydrous-N-Acetylmuramyl-tetrapeptide → L-alanine-D-glutamate-meso-2,6-diaminoheptanedioate-D-alanine + 1,6-anhydrous-N-Acetylmuramate  (cytosol)
   Genes: Synpcc7942_2360

25. Murein D,D-endopeptidase (murein4px4p) (periplasm) (MDDEP1pp)
   H2O + Two disacharide linked murein units, tetrapeptide corsslinked tetrapeptide (A2pm->D-ala) (middle of chain) → Two linked disacharide tetrapeptide murein units (uncrosslinked, middle of chain)  (periplasm)
   Genes: Synpcc7942_0138 or Synpcc7942_0344 or Synpcc7942_1934

26. Murein lytic transglycosylase (murein4p4p) (periplasm) (MLTGY1pp)
   Two linked disacharide tetrapeptide murein units (uncrosslinked, middle of chain) → 2 N-Acetyl-D-glucosamine(anhydrous)N-Acetylmuramyl-tetrapeptide  (periplasm)
   Genes: Synpcc7942_0392

27. D-alanine-D-alanine dipeptidase (ALAALAD), EC 3.4.13.22
   H2O + D-Alanyl-D-alanine → 2 D-Alanine  (cytosol)
   Genes: Synpcc7942_0432

Genes: Synpcc7942_0138, Synpcc7942_0344, Synpcc7942_1934, Synpcc7942_0392, Synpcc7942_2360, Synpcc7942_2134, Synpcc7942_1963, Synpcc7942_0354, Synpcc7942_1581, Synpcc7942_1741, Synpcc7942_2373, Synpcc7942_1971, Synpcc7942_2236, Synpcc7942_0822, Synpcc7942_1169, Synpcc7942_0445, Synpcc7942_0821, Synpcc7942_1305, Synpcc7942_0432, Synpcc7942_2111, Synpcc7942_1093